39486.0 (lanl/friendlyNets): Reactions with no subsystem (part 2 of 2)
Organism: Dorea formicigenerans
249 reactions and 197 genes.

reaction | equation | compartment | EC | gene rule | PMID
rxn00816_c0: Lactose galactohydrolase | LACT + H2O <-> D-Glucose + Galactose | cytosol | 3.2.1.108, 3.2.1.23 | NQ560_RS05400 or NQ560_RS04465 | -
rxn08933_c0: Maltodextrin glucosidase (maltotetraose) | H2O + Maltotetraose <-> D-Glucose + Amylotriose | cytosol | - | NQ560_RS09955 | -
rxn08936_c0: Maltodextrin glucosidase (maltoheptaose) | Maltoheptaose + H2O <-> D-Glucose + Maltohexaose | cytosol | - | NQ560_RS09955 | -
rxn08129_c0: Amylomaltase (maltohexaose) | Maltose + Maltohexaose <-> D-Glucose + Maltoheptaose | cytosol | 2.4.1.25 | malQ or malQ | -
rxn08942_c0: Maltodextrin phosphorylase (maltohexaose) | Phosphate + Maltohexaose <-> Glucose-1-phosphate + Maltopentaose | cytosol | - | NQ560_RS07715 or NQ560_RS14880 | -
rxn08941_c0: Maltodextrin phosphorylase (maltopentaose) | Maltopentaose + Phosphate <-> Glucose-1-phosphate + Maltotetraose | cytosol | - | NQ560_RS07715 or NQ560_RS14880 | -
rxn05740_c0: 1,4-alpha-glucan-branching enzyme | Phosphate + Glycogen <-> Glucose-1-phosphate + glycogen(n-1) | cytosol | - | NQ560_RS07715 or NQ560_RS14880 | -
rxn08615_c0: glycogen synthase (ADPGlc) | glycogen(n-1) + ADPglucose <-> Glycogen + ADP | cytosol | 2.4.1.21 | NQ560_RS00530 or glgA | -
rxn08296_c0: diacylglycerol kinase (n-C14:1) | 1,2-Diacyl-sn-glycerol ditetradec-7-enoyl + ATP -> 1,2-ditetradec-7-enoyl-sn-glycerol 3-phosphate + ADP | cytosol | 2.7.1.107 | NQ560_RS10180 | -
rxn08308_c0: CDP-diacylglycerol synthetase (n-C14:1) | CTP + 1,2-ditetradec-7-enoyl-sn-glycerol 3-phosphate -> CDP-1,2-ditetradec-7-enoylglycerol + PPi + H+ | cytosol | 2.7.7.41 | NQ560_RS09275 | -
rxn10254_c0: anteisoheptadecanoyl-Diacylglycerol kinase | 1,2-Dianteisoheptadecanoyl-sn-glycerol + ATP <-> 1,2-dianteisoheptadecanoyl-sn-glycerol 3-phosphate + ADP | cytosol | 2.7.1.107 | NQ560_RS10180 | -
rxn10221_c0: anteisoheptadecanoyl-phosphatidate cytidylyltransferase | CTP + 1,2-dianteisoheptadecanoyl-sn-glycerol 3-phosphate -> PPi + H+ + CDP-1,2-dianteisoheptadecanoylglycerol | cytosol | 2.7.7.41 | NQ560_RS09275 | -
rxn05733_c0: O3-acetyl-L-serine:thiosulfate 2-amino-2-carboxyethyltransferase (reducing, L-cysteine-forming) | H2S2O3 + O-Acetyl-L-serine + trdrd -> Acetate + Sulfite + H+ + L-Cysteine + trdox | cytosol | 2.5.1.47, 2.5.1.49 | cysK | -
rxn05390_c0: 7-methyl-3-hydroxy-octanoyl-ACP hydro-lyase | 7-methyl-3-hydroxy-octanoyl-ACP <-> 7-methyl-trans-oct-2-enoyl-ACP + H2O | cytosol | 4.2.1.0 | fabZ | -
rxn10060_c0: NAD kinase (dTTP) | TTP + NAD -> dTDP + NADP + H+ | cytosol | 2.7.1.23 | NQ560_RS08475 | -
rxn12638_c0: methionyl aminopeptidase | gly-pro-L + H2O -> Glycine + L-Proline | cytosol | - | iadA or map or map or iadA | -
rxn05248_c0: FACOAL150(anteiso) | fa4 + ATP + CoA -> fa4coa + PPi + AMP | cytosol | 6.2.1.3 | NQ560_RS09440 or NQ560_RS10030 or NQ560_RS05650 or NQ560_RS10040 | -
rxn08078_c0: N-Acetyl-D-glucosamine(anhydrous)N-Acetylmuramyl-tetrapeptide beta -1,4-N-acetylglucosaminidase | N-Acetyl-D-glucosamine(anhydrous)N-Acetylmuramyl-tetrapeptide + H2O <-> N-Acetyl-D-glucosamine + 1,6-anhydrous-N-Acetylmuramyl-tetrapeptide | cytosol | - | NQ560_RS13850 | -
rxn08124_c0: anhydrous-N-Acetylmuramyl-tetrapeptide amidase | H2O + 1,6-anhydrous-N-Acetylmuramyl-tetrapeptide <-> L-alanine-D-glutamate-meso-2,6-diaminoheptanedioate-D-alanine + 1,6-anhydrous-N-Acetylmuramate | cytosol | - | NQ560_RS14805 or NQ560_RS11865 or NQ560_RS00810 or NQ560_RS01240 or NQ560_RS12200 | -
rxn08076_c0: N-Acetyl-D-glucosamine(anhydrous)N-Acetylmuramyl-tetrapeptide amidase | H2O + N-Acetyl-D-glucosamine(anhydrous)N-Acetylmuramyl-tetrapeptide <-> L-alanine-D-glutamate-meso-2,6-diaminoheptanedioate-D-alanine + N-Acetyl-D-glucosamine(anhydrous)N-Acetylmuramic acid | cytosol | - | NQ560_RS14805 or NQ560_RS11865 or NQ560_RS00810 or NQ560_RS01240 or NQ560_RS12200 | -
rxn08073_c0: N-Acetyl-D-glucosamine(anhydrous)N-Acetylmuramyl-tripeptide amidase | N-Acetyl-D-glucosamine(anhydrous)N-Acetylmuramyl-tripeptide + H2O <-> L-alanine-D-glutamate-meso-2,6-diaminoheptanedioate + N-Acetyl-D-glucosamine(anhydrous)N-Acetylmuramic acid | cytosol | - | NQ560_RS14805 or NQ560_RS11865 or NQ560_RS00810 or NQ560_RS01240 or NQ560_RS12200 | -
rxn08123_c0: anhydrous-N-Acetylmuramyl-tripeptide amidase | 1,6-anhydrous-N-Acetylmuramyl-tripeptide + H2O <-> 1,6-anhydrous-N-Acetylmuramate + L-alanine-D-glutamate-meso-2,6-diaminoheptanedioate | cytosol | - | NQ560_RS14805 or NQ560_RS11865 or NQ560_RS00810 or NQ560_RS01240 or NQ560_RS12200 | -
rxn08792_c0: lactate oxidation | L-Lactate + Ubiquinone-8 -> Ubiquinol-8 + Pyruvate | cytosol | 1.1.2.3 | NQ560_RS05485 | -
rxn00460_c0: UTP:pyruvate 2-O-phosphotransferase | UTP + Pyruvate -> UDP + Phosphoenolpyruvate + H+ | cytosol | 2.7.1.40 | pyk | -
rxn05938_c0: pyruvate ferredoxin oxidoreductase | Reducedferredoxin + CO2 + Acetyl-CoA + H+ <-> Oxidizedferredoxin + CoA + Pyruvate | cytosol | 1.2.7.1 | NQ560_RS04055 or nifJ or NQ560_RS04070 or NQ560_RS04060 or porA | -
rxn00411_c0: CTP:pyruvate 2-O-phosphotransferase | Pyruvate + CTP -> Phosphoenolpyruvate + H+ + CDP | cytosol | 2.7.1.40 | pyk | -
rxn11274_c0: pyruvate carboxylase | H2O + ATP + CO2 + Pyruvate -> ADP + Phosphate + Oxaloacetate + 2 H+ | cytosol | - | - | -
rxn07193_c0: 3-(indol-3-yl)pyruvate:ferredoxin oxidoreductase (decarboxylating,CoA-indole-acetylating) | Indolepyruvate + CoA + Oxidizedferredoxin <-> S-2-(Indol-3-yl)acetyl-CoA + CO2 + Reducedferredoxin | cytosol | 1.2.7.8 | iorA or iorA or NQ560_RS10200 or NQ560_RS09915 | -
rxn10256_c0: isopentadecanoyl-Diacylglycerol kinase | 1,2-Diisopentadecanoyl-sn-glycerol + ATP <-> 1,2-diisopentadecanoyl-sn-glycerol 3-phosphate + ADP | cytosol | 2.7.1.107 | NQ560_RS10180 | -
rxn10223_c0: isopentadecanoyl-phosphatidate cytidylyltransferase | CTP + 1,2-diisopentadecanoyl-sn-glycerol 3-phosphate -> PPi + H+ + CDP-1,2-diisopentadecanoylglycerol | cytosol | 2.7.7.41 | NQ560_RS09275 | -
rxn08300_c0: diacylglycerol kinase (n-C18:1) | 1,2-Diacyl-sn-glycerol dioctadec-11-enoyl + ATP <-> 1,2-dioctadec-11-enoyl-sn-glycerol 3-phosphate + ADP | cytosol | 2.7.1.107 | NQ560_RS10180 | -
rxn08312_c0: CDP-diacylglycerol synthetase (n-C18:1) | CTP + 1,2-dioctadec-11-enoyl-sn-glycerol 3-phosphate -> PPi + H+ + CDP-1,2-dioctadec-11-enoylglycerol | cytosol | 2.7.7.41 | NQ560_RS09275 | -
rxn08297_c0: diacylglycerol kinase (n-C16:0) | 1,2-Diacyl-sn-glycerol dihexadecanoyl + ATP -> 1,2-dihexadecanoyl-sn-glycerol 3-phosphate + ADP | cytosol | 2.7.1.107 | NQ560_RS10180 | -
rxn08309_c0: CDP-diacylglycerol synthetase (n-C16:0) | CTP + 1,2-dihexadecanoyl-sn-glycerol 3-phosphate -> PPi + H+ + CDP-1,2-dihexadecanoylglycerol | cytosol | 2.7.7.41 | NQ560_RS09275 | -
rxn03406_c0: Undecaprenyl-diphospho-N-acetylmuramoyl-(N-acetylglucosamine)- | Undecaprenyl-diphospho-N-acetylmuramoyl-(N-acetylglucosamine)-L-alanyl-D-glutamyl-L-lysyl-D-alanyl-D-alanine + ATP + NH3 -> Undecaprenyl-diphospho-N-acetylmuramoyl-(N-acetylglucosamine)-L-alanyl-D-glutaminyl-L-lysyl-D-alanyl-D-alanine + ADP + Phosphate + H+ | cytosol | 6.3.1.2 | NQ560_RS04120 | -
rxn09562_c0: guanylate kinase (GMP:dATP) | H+ + dATP + GMP <-> GDP + dADP | cytosol | - | gmk | -
rxn05365_c0: 6-methyl-3-hydroxy-octanoyl-ACP hydro-lyase | 6-methyl-3-hydroxy-octanoyl-ACP <-> 6-methyl-trans-oct-2-enoyl-ACP + H2O | cytosol | 4.2.1.0 | fabZ | -
rxn01259_c0: Isomaltose 6-alpha-D-glucanohydrolase | Brachiose + H2O -> 2 D-Glucose | cytosol | 3.2.1.10 | NQ560_RS09955 | -
rxn13784_c0: RNA transcription | -> RNA transcription | cytosol | - | (rpoC or rpoB) and rnpA and rnc and rpoD and NQ560_RS01430 and NQ560_RS01925 and (rpoC or rpoB) and nusA | -
rxn08893_c0: murein D,D-carboxypeptidase (murein5p4p) (periplasm) | two linked disacharide pentapeptide and tetrapeptide murein units (uncrosslinked, middle of chain) + H2O <-> D-Alanine + two linked disacharide tetrapeptide murein units (uncrosslinked, middle of chain) | cytosol | 3.4.16.4 | NQ560_RS08315 or NQ560_RS07655 or NQ560_RS14900 or NQ560_RS08280 or NQ560_RS10660 | -
rxn08890_c0: murein D,D-carboxypeptidase (murein5px4p) (periplasm) | two disacharide linked murein units, pentapeptide crosslinked tetrapeptide (A2pm->D-ala) (middle of chain) + H2O <-> D-Alanine + two disacharide linked murein units, tetrapeptide corsslinked tetrapeptide (A2pm->D-ala) (middle of chain) | cytosol | 3.4.16.4 | NQ560_RS08315 or NQ560_RS07655 or NQ560_RS14900 or NQ560_RS08280 or NQ560_RS10660 | -
rxn10191_c0: D-alanine-poly(phosphoribitol) ligase | 45 ATP + 45 D-Alanine + Prenol-45n teichoic acid -> 45 PPi + 45 AMP + 90 H+ + Prenol-45n teichoic acid-alanine substituted | cytosol | 6.1.1.13 | - | -
rxn10318_c0: stearoyl-lipoteichoic acid synthesis (n=24), unlinked, D-alanine substituted | 24 ATP + 24 D-Alanine + Stearoyllipoteichoic acid (n=24), linked, unsubstituted -> 24 PPi + 24 AMP + 48 H+ + Stearoyllipoteichoic acid (n=24), linked, D-alanine substituted | cytosol | - | - | -
rxn08895_c0: murein D,D-endopeptidase (murein4px4p) (periplasm) | two disacharide linked murein units, tetrapeptide corsslinked tetrapeptide (A2pm->D-ala) (middle of chain) + H2O <-> two linked disacharide tetrapeptide murein units (uncrosslinked, middle of chain) | cytosol | - | NQ560_RS08315 or NQ560_RS07655 or NQ560_RS14900 or NQ560_RS08280 or NQ560_RS10660 | -
rxn07980_c0: 3-hydroxyacyl-[acyl-carrier-protein] dehydratase (n-C18:1) | (R)-3-hydroxy-cis-vacc-11-enoyl-[acyl-carrier protein] <-> trans-3-cis-11-vacceoyl-[acyl-carrier protein] + H2O | cytosol | 4.2.1.61 | fabZ | -
rxn05735_c0: aldehyde dehydrogenase (aminoacetaldehyde, NAD) | Aminoacetaldehyde + H2O + NAD -> NADH + Glycine + 2 H+ | cytosol | - | NQ560_RS03390 | -
rxn01133_c0: Acetyl-CoA:maltose O-acetyltransferase | Acetyl-CoA + Maltose -> Acetyl-maltose + CoA | cytosol | 2.3.1.79 | NQ560_RS02600 | -
rxn12643_c0: aminopeptidase | Ala-Leu + H2O -> L-Alanine + L-Leucine | cytosol | 3.4.13.18 | iadA or map or map or iadA | -
rxn05251_c0: FACOAL170(anteiso) | fa12 + ATP + CoA -> fa12coa + PPi + AMP | cytosol | 6.2.1.3 | NQ560_RS09440 or NQ560_RS10030 or NQ560_RS05650 or NQ560_RS10040 | -
rxn13782_c0: Protein biosynthesis | -> Protein biosynthesis | cytosol | - | (hisS and lysS and metG and rpsR and cysS and rplJ and rplB and rpmA and rpmD and rplR and rpsB and rpsU and NQ560_RS01845 and rplT and thrS and rpsM and rpsI and (aspS or aspS) and rplP and rpmF and rpmI and rpsS and rpsJ and gatA and rplM and rplC and NQ560_RS01575 and tyrS and argS and rplN and gatB and rpmH and rplI and trpS and rplW and gatC and rplE and ileS and rplO and rplS and rplD and WP_173785992.1 and rpmG and alaS and rpsC and fmt and rpsT and rpsQ and rpsP and rplA and rplF and asnS and rpsH and rpsF and rpmJ and rpsG and pheT and rpsO and rpsE and NQ560_RS01930 and rpsD and gltX and rpmE and rpmB and rpsL and NQ560_RS14520 and rpsK and rplV and serS and rpmC and rplU and rplX) or WP_081445660.1 or NQ560_RS02720 or tilS or rplK | -
rxn09176_c0: polyphosphate kinase | ATP + Phosphate <-> ADP + PPi | cytosol | 2.7.4.1 | ppk1 or ppk1 | -
rxn03269_c0: dTDP-6-deoxy-L-mannose:NADP+ 4-oxidoreductase | GDP-L-rhamnose + NADP <-> GDP-4-oxo-L-rhamnose + NADPH + H+ | cytosol | 1.1.1.133 | rfbD | -
rxn05734_c0: aldehyde dehydrogenase (glyoxylate, NAD) | H2O + NAD + Glyoxalate <-> Oxalate + NADH + 2 H+ | cytosol | - | NQ560_RS03390 | -
rxn10258_c0: isohexadecanoyl-Diacylglycerol kinase | 1,2-Diisohexadecanoyl-sn-glycerol + ATP -> ADP + 1,2-diisohexadecanoyl-sn-glycerol 3-phosphate | cytosol | 2.7.1.107 | NQ560_RS10180 | -
rxn10225_c0: isohexadecanoyl-phosphatidate cytidylyltransferase | 1,2-diisohexadecanoyl-sn-glycerol 3-phosphate + CTP -> PPi + H+ + CDP-1,2-diisohexadecanoylglycerol | cytosol | 2.7.7.41 | NQ560_RS09275 | -
rxn08847_c0: Lysophospholipase L2 (2-acylglycerophosphoglycerol, n-C14:1) | 2-Acyl-sn-glycero-3-phosphoglycerol tetradec-7-enoyl + H2O -> H+ + Glycerophosphoglycerol + tetradecenoate | cytosol | 3.1.1.5 | NQ560_RS13695 or NQ560_RS03990 | -
rxn08299_c0: diacylglycerol kinase (n-C18:0) | 1,2-Diacyl-sn-glycerol dioctadecanoyl + ATP -> ADP + 1,2-dioctadecanoyl-sn-glycerol 3-phosphate | cytosol | 2.7.1.107 | NQ560_RS10180 | -
rxn08311_c0: CDP-diacylglycerol synthetase (n-C18:0) | 1,2-dioctadecanoyl-sn-glycerol 3-phosphate + CTP -> CDP-1,2-dioctadecanoylglycerol + PPi + H+ | cytosol | 2.7.7.41 | NQ560_RS09275 | -
rxn08380_c0: 1-Deoxy-D-xylulose kinase | 1-Deoxy-D-xylulose + ATP -> ADP + H+ + 1-deoxy-D-xylulose5-phosphate | cytosol | 2.7.1.- | xylB | -
rxn09989_c0: Maltodextrin glucosidase (dextrin) | Dextrin + 5 H2O -> 6 D-Glucose | cytosol | - | NQ560_RS09955 | -
rxn01103_c0: 3-Phospho-D-glyceroyl phosphate phosphohydrolase | H2O + 1,3-Bisphospho-D-glycerate -> Phosphate + H+ + 3-Phosphoglycerate | cytosol | 3.6.1.7 | hypF | -
rxn00547_c0: ATP:D-fructose 6-phosphotransferase | D-Fructose + ATP -> ADP + H+ + D-fructose-6-phosphate | cytosol | 2.7.1.1, 2.7.1.4 | NQ560_RS03350 or NQ560_RS09975 | -
rxn00558_c0: D-glucose-6-phosphate aldose-ketose-isomerase | D-glucose-6-phosphate <-> D-fructose-6-phosphate | cytosol | 5.3.1.9 | NQ560_RS14670 | -
rxn08089_c0: 1-octadec-7-enoyl-sn-glycerol 3-phosphate O-acyltransferase (n-C18:1) | Octadecenoyl-ACP + H+ + 1-octadec-11-enoyl-sn-glycerol 3-phosphate -> ACP + 1,2-dioctadec-11-enoyl-sn-glycerol 3-phosphate | cytosol | 2.3.1.51 | NQ560_RS13355 or NQ560_RS00045 | -
rxn05402_c0: 13-methyl-3-hydroxy-tetra-decanoyl-ACP hydro-lyase | 13-methyl-3-hydroxy-tetra-decanoyl-ACP <-> 13-methyl-trans-tetra-dec-2-enoyl-ACP + H2O | cytosol | 4.2.1.0 | fabZ | -
rxn10253_c0: isoheptadecanoyl-Diacylglycerol kinase | 1,2-Diisoheptadecanoyl-sn-glycerol + ATP <-> 1,2-diisoheptadecanoyl-sn-glycerol 3-phosphate + ADP | cytosol | 2.7.1.107 | NQ560_RS10180 | -
rxn10220_c0: isoheptadecanoyl-phosphatidate cytidylyltransferase | CTP + 1,2-diisoheptadecanoyl-sn-glycerol 3-phosphate -> PPi + H+ + CDP-1,2-diisoheptadecanoylglycerol | cytosol | 2.7.7.41 | NQ560_RS09275 | -
rxn07979_c0: 3-hydroxyacyl-[acyl-carrier-protein] dehydratase (n-C18:0) | R-3-Hydroxyoctadecanoyl-acyl-carrierprotein- <-> trans-octadec-2-enoyl-[acyl-carrier protein] + H2O | cytosol | 4.2.1.61 | fabZ | -
rxn05460_c0: 3-Oxooctodecanoyl-ACP:malonyl-[acyl-carrier-protein] C-acyltransferase (decarboxylating) | hexadecanoyl-acp + Malonyl-acyl-carrierprotein- -> CO2 + ACP + 3-Oxooctodecanoyl-ACP | cytosol | 2.3.1.0 | fabF | -
rxn05461_c0: 3-Hydroxyoctodecanoyl-ACP:NADP+ oxidoreductase | 3-Oxooctodecanoyl-ACP + NADPH + H+ <-> 3-Hydroxyoctodecanoyl-ACP + NADP | cytosol | 1.1.1.0 | fabG | -
rxn05462_c0: trans-Octodec-2-enoyl-ACP hydro-lyase | 3-Hydroxyoctodecanoyl-ACP <-> trans-Octodec-2-enoyl-ACP + H2O | cytosol | 4.2.1.0 | fabZ | -
rxn10257_c0: anteisopentadecanoyl-Diacylglycerol kinase | 1,2-Dianteisopentadecanoyl-sn-glycerol + ATP <-> ADP + 1,2-dianteisopentadecanoyl-sn-glycerol 3-phosphate | cytosol | 2.7.1.107 | NQ560_RS10180 | -
rxn10224_c0: anteisopentadecanoyl-phosphatidate cytidylyltransferase | 1,2-dianteisopentadecanoyl-sn-glycerol 3-phosphate + CTP -> PPi + H+ + CDP-1,2-dianteisopentadecanoylglycerol | cytosol | 2.7.7.41 | NQ560_RS09275 | -
rxn05394_c0: 9-methyl-3-hydroxy-decanoyl-ACP hydro-lyase | 9-methyl-3-hydroxy-decanoyl-ACP <-> 9-methyl-trans-dec-2-enoyl-ACP + H2O | cytosol | 4.2.1.0 | fabZ | -
rxn08840_c0: Lysophospholipase L2 (2-acylglycerophosphoethanolamine, n-C14:1) | 2-Acyl-sn-glycero-3-phosphoethanolamine tetradec-7-enoyl + H2O -> H+ + Glycerophosphoethanolamine + tetradecenoate | cytosol | 3.1.1.5 | NQ560_RS13695 or NQ560_RS03990 | -
rxn05247_c0: FACOAL140(ISO) | fa1 + ATP + CoA -> fa1coa + PPi + AMP | cytosol | 6.2.1.3 | NQ560_RS09440 or NQ560_RS10030 or NQ560_RS05650 or NQ560_RS10040 | -
rxn03892_c0: PPTT | Isopentenyldiphosphate + pendp -> PPi + H+ + all-trans-Hexaprenyl diphosphate | cytosol | 2.5.1.-, 2.5.1.33 | NQ560_RS07305 | -
rxn03891_c0: trans-hexaprenyltranstransferase | Isopentenyldiphosphate + all-trans-Hexaprenyl diphosphate -> all-trans-Heptaprenyl diphosphate + PPi + H+ | cytosol | 2.5.1.-, 2.5.1.30 | NQ560_RS07305 | -
rxn12008_c0: rxn12008 | Isopentenyldiphosphate + all-trans-Heptaprenyl diphosphate -> Farnesylfarnesylgeraniol + PPi + H+ | cytosol | 2.5.1.- | - | -
rxn05252_c0: FACOAL170(ISO) | fa11 + ATP + CoA -> fa11coa + PPi + AMP | cytosol | 6.2.1.3 | NQ560_RS09440 or NQ560_RS10030 or NQ560_RS05650 or NQ560_RS10040 | -
rxn08808_c0: Lysophospholipase L1 (2-acylglycerophosphoethanolamine, n-C18:0) (periplasm) | H2O + H+ + L-2-Lysophosphatidylethanolamine -> Glycerophosphoethanolamine + ocdca | cytosol | 3.1.1.5 | NQ560_RS13695 or NQ560_RS03990 | -
rxn05249_c0: FACOAL150(ISO) | fa3 + ATP + CoA -> fa3coa + PPi + AMP | cytosol | 6.2.1.3 | NQ560_RS09440 or NQ560_RS10030 or NQ560_RS05650 or NQ560_RS10040 | -
rxn01241_c0: Dihydrolipoamide:NAD+ oxidoreductase | Dihydrolipoamide + NAD <-> Lipoamide + NADH + H+ | cytosol | 1.8.1.4 | lpdA | -
rxn08819_c0: Lysophospholipase L2 (2-acylglycerophosphotidate, n-C14:1) | 2-tetradec-7-enoyl-sn-glycerol 3-phosphate + H2O -> 2 H+ + Glycerol-3-phosphate + tetradecenoate | cytosol | 3.1.1.5 | NQ560_RS13695 or NQ560_RS03990 | -
rxn08898_c0: murein D,D-endopeptidase (murein4px4px4p) (periplasm) | three disacharide linked murein units (tetrapeptide crosslinked tetrapeptide (A2pm->D-ala) & tetrapeptide corsslinked tetrapeptide (A2pm->D-ala)) (middle of chain) + H2O <-> three disacharide linked murein units (tetrapeptide crosslinked tetrapeptide (A2pm->D-ala), one uncrosslinked tetrapaptide) (middle of chain) | cytosol | - | NQ560_RS08315 or NQ560_RS07655 or NQ560_RS14900 or NQ560_RS08280 or NQ560_RS10660 | -
rxn08294_c0: diacylglycerol kinase (n-C12:0) | 1,2-Diacyl-sn-glycerol didodecanoyl + ATP -> ADP + 1,2-didodecanoyl-sn-glycerol 3-phosphate | cytosol | 2.7.1.107 | NQ560_RS10180 | -
rxn08306_c0: CDP-diacylglycerol synthetase (n-C12:0) | 1,2-didodecanoyl-sn-glycerol 3-phosphate + CTP -> CDP-1,2-didodecanoylglycerol + PPi + H+ | cytosol | 2.7.7.41 | NQ560_RS09275 | -
rxn03409_c0: Undecaprenyl-diphospho-N-acetylmuramoyl-(N-acetylglucosamine)- | ATP + NH3 + Undecaprenyl-diphospho-N-acetylmuramoyl--N-acetylglucosamine-L-ala-D-glu-meso-2-6-diaminopimeloyl-D-ala-D-ala -> Undecaprenyl-diphospho-N-acetylmuramoyl-(N-acetylglucosamine)-L-alanyl-D-glutaminyl-meso-2,6-diaminopimeloyl-D-alanyl-D-alanine + ADP + Phosphate + H+ | cytosol | 6.3.1.2 | NQ560_RS04120 | -
rxn07977_c0: 3-hydroxyacyl-[acyl-carrier-protein] dehydratase (n-C14:1) | (R)-3-hydroxy-cis-myristol-7-eoyl-[acyl-carrier protein] <-> trans-3-cis-7-myristoleoyl-[acyl-carrier protein] + H2O | cytosol | 4.2.1.61 | fabZ | -
rxn09296_c0: hydrogen peroxide reductase (thioredoxin) | H2O2 + trdrd -> 2 H2O + trdox | cytosol | 1.11.1.- | bcp | -
rxn06526_c0: protein-dithiol:NADP+ oxidoreductase | Protein dithiol + NADP <-> Protein disulfide + NADPH + H+ | cytosol | 1.8.1.8 | NQ560_RS12545 | -
rxn00950_c0: Cystathionine L-homocysteine-lyase (deaminating) | Cystathionine + H2O -> NH3 + Pyruvate + Homocysteine | cytosol | 4.4.1.8 | NQ560_RS11205 or NQ560_RS07145 | -
rxn08131_c0: 4-amino-2-methyl-5-phosphomethylpyrimidine synthetase | H2O + NAD + AIR <-> NADH + 2 Formate + 4 H+ + 4-Amino-5-phosphomethyl-2-methylpyrimidine | cytosol | - | thiC | -
rxn04046_c0: Cobalt-precorrin-2 C(20)-methyltransferase | S-Adenosyl-L-methionine + 2 H+ + Cobalt-precorrin 2 <-> S-Adenosyl-homocysteine + Cobalt-precorrin 3 | cytosol | 2.1.1.151 | cobI | -
rxn10255_c0: isotetradecanoyl-Diacylglycerol kinase | 1,2-Diisotetradecanoyl-sn-glycerol + ATP <-> ADP + 1,2-diisotetradecanoyl-sn-glycerol 3-phosphate | cytosol | 2.7.1.107 | NQ560_RS10180 | -
rxn10222_c0: isotetradecanoyl-phosphatidate cytidylyltransferase | 1,2-diisotetradecanoyl-sn-glycerol 3-phosphate + CTP -> PPi + H+ + CDP-1,2-diisotetradecanoylglycerol | cytosol | 2.7.7.41 | NQ560_RS09275 | -
rxn00104_c0: polyphosphate kinase | ATP + PPi + H+ <-> ADP + Triphosphate | cytosol | 2.7.4.1 | ppk1 or ppk1 | -
rxn10052_c0: adenylate kinase (Inorganic triphosphate) | AMP + Triphosphate <-> ADP + PPi | cytosol | - | NQ560_RS01885 | -
rxn42230_c0 | Reduced-Flavoproteins + 2 Cbi(II) + 2 ATP <-> Oxidized-Flavoproteins + 3 H+ + 2 Triphosphate + 2 Adenosyl cobinamide | cytosol | 2.5.1.17 | NQ560_RS02315 | -
rxn08295_c0: diacylglycerol kinase (n-C14:0) | 1,2-Diacyl-sn-glycerol ditetradecanoyl + ATP -> ADP + 1,2-ditetradecanoyl-sn-glycerol 3-phosphate | cytosol | 2.7.1.107 | NQ560_RS10180 | -
rxn03194_c0: (S)-2-Aceto-2-hydroxybutanoate pyruvate-lyase (carboxylating) | 2-Oxobutyrate + 2-Hydroxyethyl-ThPP <-> TPP + 2-Aceto-2-hydroxybutanoate | cytosol | 2.2.1.6 | (ilvN or ilvN) and (ilvB or ilvB) | -
rxn08298_c0: diacylglycerol kinase (n-C16:1) | 1,2-Diacyl-sn-glycerol dihexadec-9-enoyl + ATP -> ADP + 1,2-dihexadec-9-enoyl-sn-glycerol 3-phosphate | cytosol | 2.7.1.107 | NQ560_RS10180 | -
rxn08310_c0: CDP-diacylglycerol synthetase (n-C16:1) | 1,2-dihexadec-9-enoyl-sn-glycerol 3-phosphate + CTP -> PPi + H+ + CDP-1,2-dihexadec-9-enoylglycerol | cytosol | 2.7.7.41 | NQ560_RS09275 | -
rxn04132_c0: rxn04132 | 5-Hydroxyisourate + H2O -> CO2 + H+ + (R)-Allantoin | cytosol | - | - | -
rxn04133_c0: rxn04133 | H2O + 5-Hydroxyisourate -> CO2 + H+ + Allantoin | cytosol | - | - | -
rxn01748_c0: Allantoin amidohydrolase | Allantoin + H2O <-> Allantoate | cytosol | 3.5.2.5 | allB | -
rxn23589_c0: RXN-13329 | NH3 + Glyoxalate -> H2O + Iminoglycine | cytosol | - | - | -
rxn02898_c0: O-Succinylbenzoyl-CoA 1,4-dihydroxy-2-naphthoate-lyase | Succinylbenzoyl-CoA -> CoA + 1-4-Dihydroxy-2-naphthoate | cytosol | 4.1.3.36 | - | -
rxn10197_c0: TECA4S | 30 UDP-N-acetyl-D-galactosamine + H2O + 30 UDP-glucose -> 30 UDP + 30 H+ + 30 UMP + tcam | cytosol | - | - | -
rxn10282_c0: stearoyl-UDP-glucosyltransferase (monoglucosyl) | UDP-glucose + 1,2-Diacyl-sn-glycerol dioctadecanoyl -> Monoglucosyl-1,2 distearoylglycerol + UDP | cytosol | - | - | -
rxn10273_c0: stearoyl-UDP-glucosyltransferase (diglucosyl) | UDP-glucose + Monoglucosyl-1,2 distearoylglycerol -> UDP + Diglucosyl-1,2 distearoylglycerol | cytosol | - | - | -
rxn10291_c0: stearoyl-lipoteichoic acid synthesis (n=24), linked, unsubstituted | 24 CDPglycerol + Diglucosyl-1,2 distearoylglycerol -> 24 CMP + 24 H+ + Stearoyllipoteichoic acid (n=24), linked, unsubstituted | cytosol | 2.7.8.12 | - | -
rxn10309_c0: stearoyl-lipoteichoic acid synthesis (n=24), linked, N-acetylglucosamine substituted | 24 UDP-N-acetylglucosamine + Stearoyllipoteichoic acid (n=24), linked, unsubstituted -> 24 UDP + Stearoyllipoteichoic acid (n=24), linked, N-acetyl-D-glucosamine | cytosol | 2.7.8.- | - | -
rxn10300_c0: stearoyl-lipoteichoic acid synthesis (n=24), linked, glucose substituted | 24 UDP-glucose + Stearoyllipoteichoic acid (n=24), linked, unsubstituted -> 24 UDP + Stearoyllipoteichoic acid (n=24), linked, glucose substituted | cytosol | 2.4.1.52 | - | -
rxn00137_c0: Adenosine 3',5'-bisphosphate 3'-phosphohydrolase | H2O + Adenosine 3-5-bisphosphate -> Phosphate + AMP | cytosol | 3.1.3.7 | - | -
rxn10192_c0: CDP-glycerol:poly(glycerophosphate) glycerophosphotransferase | 45 CDPglycerol + N-Acetyl-beta-D-mannosaminyl-1,4-N-acetyl-D- glucosaminyldiphosphoundecaprenol -> 45 CMP + 45 H+ + Prenol-45n teichoic acid | cytosol | 2.7.8.12 | - | -
rxn10193_c0: Poly(glycerol-phosphate) alpha-glucosyltransferase | 45 UDP-glucose + Prenol-45n teichoic acid -> 45 UDP + Prenol-45n teichoic acid-glucose substituted | cytosol | 2.4.1.52 | - | -
rxn12939_c0: 3-oxoacyl-[acyl-carrier-protein] reductase | NADPH + H+ + 3-Oxohexanoyl-[acp] -> 3-hydroxyhexanoyl-acp + NADP | cytosol | - | - | -
rxn12928_c0: 3-hydroxyacyl-[acyl-carrier-protein] dehydrase | 3-hydroxyhexanoyl-acp -> H2O + (2E)-Hexenoyl-[acp] | cytosol | - | - | -
rxn12942_c0: 3-oxoacyl-[acyl-carrier-protein] reductase | NADPH + H+ + 3-oxododecanoyl-acp -> NADP + 3-hydroxydodecanoyl-acp | cytosol | - | - | -
rxn12932_c0: 3-hydroxyacyl-[acyl-carrier-protein] dehydrase | 3-hydroxydodecanoyl-acp -> H2O + (2E)-Dodecenoyl-[acp] | cytosol | - | - | -
rxn19346_c0: CYSTATHIONASE-RXN | H2O + (2R)-2-azaniumyl-4-{[(2R)-2-azaniumyl-2-carboxylatoethyl]sulfanyl}butanoate -> L-Cysteine + L-Homoserine | cytosol | - | - | -
rxn11285_c0: uridine phosphorylase | Phosphate + Deoxyuridine -> Uracil + Ribose 1-phosphate | cytosol | - | - | -
rxn10095_c0: 4-amino-2-methyl-5-phosphomethylpyrimidine synthetase | H2O + AIR -> 2 Formate + 4 H+ + 4-Amino-5-phosphomethyl-2-methylpyrimidine | cytosol | - | - | -
rxn06672_c0: biotin-carboxyl-carrier-protein:carbon-dioxide ligase (ADP-forming) | H2CO3 + Holo-[carboxylase] + ATP -> Carboxybiotin-carboxyl-carrier protein + ADP + Phosphate + H+ | cytosol | 6.3.4.14 | (accB or accB) and NQ560_RS13920 and (NQ560_RS13485 or accC) | -
rxn06673_c0: Acetyl-CoA:carbon-dioxide ligase (ADP-forming) | Acetyl-CoA + Carboxybiotin-carboxyl-carrier protein -> Malonyl-CoA + Holo-[carboxylase] | cytosol | 6.4.1.2 | (NQ560_RS13480 or NQ560_RS07210) and (NQ560_RS13480 or NQ560_RS07210) | -
rxn08971_c0: NADH dehydrogenase (menaquinone-8 & 0 protons) | Menaquinone 8 + NADH + H+ -> Menaquinol 8 + NAD | cytosol | 1.6.5.3 | NQ560_RS05515 | -
rxn08354_c0: Dimethyl sulfoxide reductase (Menaquinol 8) | DMSO + Menaquinol 8 <-> Methyl sulfide + H2O + Menaquinone 8 | cytosol | - | NQ560_RS10395 or NQ560_RS07165 or NQ560_RS07160 or NQ560_RS10400 | -
rxn08356_c0: Dimethyl sulfoxide reductase (Demethylmenaquinol 8) | DMSO + 2-Demethylmenaquinol 8 <-> H2O + Methyl sulfide + 2-Demethylmenaquinone 8 | cytosol | - | NQ560_RS10395 or NQ560_RS07165 or NQ560_RS07160 or NQ560_RS10400 | -
rxn08976_c0: quinone reductase | 2-Demethylmenaquinone 8 + NADH + H+ -> 2-Demethylmenaquinol 8 + NAD | cytosol | 1.6.5.2, 1.6.5.3 | NQ560_RS05515 | -
rxn09315_c0: Trimethylamine N-oxide reductase (demethylmenaquinol 8) | (CH3)3NO + H+ + 2-Demethylmenaquinol 8 <-> (CH3)3N + H2O + 2-Demethylmenaquinone 8 | cytosol | - | NQ560_RS10395 or NQ560_RS07165 or NQ560_RS07160 or NQ560_RS10400 | -
rxn10094_c0: S-adenosylmethione:2-demethylmenaquinone methyltransferase | S-Adenosyl-L-methionine + 2-Demethylmenaquinone 8 -> S-Adenosyl-homocysteine + H+ + Menaquinone 8 | cytosol | - | - | -
rxn08793_c0: L-Lactate dehydrogenase (menaquinone) | L-Lactate + Menaquinone 8 -> Pyruvate + Menaquinol 8 | cytosol | 1.1.2.3 | NQ560_RS05485 | -